102611.3 (emmamglass/PATHGENN): Glycine, serine and threonine metabolism
Organism: Helicobacter pylori J166
17 reactions and 17 genes.
The model file names no subsystems; reactions are grouped by the subsystem or pathway that their identifiers have in BiGG, VMH, KEGG or MetaCyc, so a group may be only a fragment of its pathway.
Gene identifiers with a prefix, such as hpl:HPB8_448, appear to be sequence matches in KEGG and can belong to other species.

- 3-Phosphoglycerate + NAD <=> 3-Phosphonooxypyruvate + NADH + H+ in the cytosol. Phosphoglycerate Dehydrogenase (EC 1.1.1.95), encoded by hpl:HPB8_448.
- Glycerate + NAD <=> Hydroxypyruvate + NADH + H+ in the cytosol. D-Glycerate Dehydrogenase (EC 1.1.1.26, 1.1.1.29, 1.1.1.81), encoded by hpe:HPELS_00500.
- Glyoxalate + L-Serine <=> Glycine + Hydroxypyruvate in the cytosol. Serine--Glyoxylate Aminotransferase (EC 2.6.1.45), encoded by psyc:DABAL43B_1131.
- L-Serine + Tetrahydrofolate <=> Glycine + 5-10-Methylenetetrahydrofolate + H2O in the cytosol. 5,10-Methylenetetrahydrofolate:glycine hydroxymethyltransferase (EC 2.1.2.1), encoded by hpg:HPG27_169.
- L-Glutamate + Glyoxalate <=> 2-Oxoglutarate + Glycine in the cytosol. Glycine Transaminase (EC 2.6.1.4, 2.6.1.44), encoded by psyc:DABAL43B_1131.
- Pyruvate + L-Serine <=> L-Alanine + Hydroxypyruvate in the cytosol. Serine--Pyruvate Aminotransferase (EC 2.6.1.51), encoded by psyc:DABAL43B_1131.
- L-Homoserine + NAD <=> L-Aspartate4-semialdehyde + NADH + H+ in the cytosol. Homoserine Dehydrogenase (EC 1.1.1.3), encoded by hph:HPLT_04160.
- NADP + L-Homoserine <=> NADPH + H+ + L-Aspartate4-semialdehyde in the cytosol. Homoserine Dehydrogenase (EC 1.1.1.3), encoded by hph:HPLT_04160.
- 4-Phospho-L-aspartate + NADPH + H+ <=> NADP + Phosphate + L-Aspartate4-semialdehyde in the cytosol. Aspartate-Semialdehyde Dehydrogenase (EC 1.2.1.11), encoded by kci:CKCE_0405 or hpl:HPB8_302.
- ATP + L-Aspartate <=> ADP + 4-Phospho-L-aspartate in the cytosol. Aspartate Kinase (EC 2.7.2.4), encoded by hpj:jhp_1150.
- Creatine + H2O => Sarcosine + Urea in the cytosol. Creatine amidinohydrolase (EC 3.5.3.3), encoded by djj:COP05_06865 or mamo:A6B35_32655.
- phosphoserine + H2O => Phosphate + L-Serine in the cytosol. L-O-Phosphoserine phosphohydrolase (EC 3.1.3.3), encoded by hpi:hp908_0665.
- CDP-diacylglycerol + L-Serine <=> CMP + H+ + ps_BS in the cytosol. Cdp-Diacylglycerol:L-Serine 3-Phosphatidyltransferase (EC 2.7.8.8), encoded by heb:U063_1276.
- L-Serine + Indoleglycerol phosphate <=> H2O + L-Tryptophan + Glyceraldehyde3-phosphate in the cytosol. Tryptophan Synthase (EC 4.2.1.20), encoded by hpj:jhp_1198 or hpl:HPB8_202.
- L-Serine => NH3 + Pyruvate in the cytosol. L-Serine Ammonia-Lyase (EC 4.2.1.13, 4.3.1.17, 4.3.1.19), encoded by hpl:HPB8_1434.
- ATP + L-Homoserine => O-Phospho-L-homoserine + ADP + H+ in the cytosol. ATP:L-homoserine O-phosphotransferase (EC 2.7.1.39), encoded by hpj:jhp_0375.
- H2O + O-Phospho-L-homoserine => L-Threonine + Phosphate in the cytosol. O-Phospho-L-homoserine phospho-lyase (adding water) (EC 4.2.3.1, 4.2.99.2), encoded by heg:HPGAM_00530.